One subsystem of KBase model GCF_000021925.1, a genome-scale metabolic model of Desulfitobacterium hafniense DCB-2: 19 reactions and 22 genes.
The model file names no subsystems; reactions are grouped by the subsystem or pathway that their identifiers have in BiGG, VMH, KEGG or MetaCyc, so a group may be only a fragment of its pathway.

1. ATP:shikimate 3-phosphotransferase, EC 2.7.1.71
   ATP + Shikimate <-> ADP + H+ + 3-phosphoshikimate  (cytosol)
   Genes: DHAF_RS17630

2. Phosphoenolpyruvate:3-phosphoshikimate 5-O-(1-carboxyvinyl)-transferase, EC 2.5.1.19
   Phosphoenolpyruvate + 3-phosphoshikimate <-> Phosphate + 5-O--1-Carboxyvinyl-3-phosphoshikimate  (cytosol)
   Genes: DHAF_RS16935

3. 5-O-(1-Carboxyvinyl)-3-phosphoshikimate phosphate-lyase (chorismate-forming), EC 4.2.3.5
   5-O--1-Carboxyvinyl-3-phosphoshikimate -> Phosphate + Chorismate  (cytosol)
   Genes: DHAF_RS17635

4. Chorismate pyruvate-lyase (amino-accepting), EC 4.1.3.27
   L-Glutamine + Chorismate -> Pyruvate + L-Glutamate + H+ + Anthranilate  (cytosol)
   Genes: DHAF_RS21855 and DHAF_RS21850

5. N-(5-Phospho-D-ribosyl)anthranilate:pyrophosphate phosphoribosyl-transferase, EC 2.4.2.18
   Anthranilate + PRPP -> PPi + H+ + N-5-phosphoribosyl-anthranilate  (cytosol)
   Genes: DHAF_RS21835

6. N-(5-Phospho-beta-D-ribosyl)anthranilate ketol-isomerase, EC 5.3.1.24
   N-5-phosphoribosyl-anthranilate <-> 1-(2-carboxyphenylamino)-1-deoxyribulose 5-phosphate  (cytosol)
   Genes: DHAF_RS21830

7. 1-(2-Carboxyphenylamino)-1-deoxy-D-ribulose-5-phosphate carboxy-lyase(cyclizing), EC 4.1.1.48
   H+ + 1-(2-carboxyphenylamino)-1-deoxyribulose 5-phosphate -> H2O + CO2 + Indoleglycerol phosphate  (cytosol)
   Genes: DHAF_RS21825

8. (1S,2R)-1-C-(indol-3-yl)glycerol 3-phosphate D-glyceraldehyde-3-phosphate-lyase, EC 4.1.2.8, 4.2.1.20
   Indoleglycerol phosphate <-> Glyceraldehyde3-phosphate + indol  (cytosol)
   Genes: DHAF_RS21840 and DHAF_RS21845 and DHAF_RS00530

9. L-serine hydro-lyase (adding indole; L-tryptophan-forming), EC 4.2.1.122, 4.2.1.20
   L-Serine + indol -> H2O + L-Tryptophan  (cytosol)
   Genes: DHAF_RS21840 and DHAF_RS21845 and DHAF_RS00530

10. Chorismate pyruvatemutase, EC 5.4.99.5
   Chorismate -> Prephenate  (cytosol)
   Genes: DHAF_RS16950

11. Prephenate:NAD+ oxidoreductase(decarboxylating), EC 1.3.1.12
   NAD + Prephenate -> NADH + CO2 + p-hydroxyphenylpyruvate  (cytosol)
   Genes: DHAF_RS16940

12. Prephenate:NADP+ oxidoreductase(decarboxylating), EC 1.3.1.13
   NADP + Prephenate -> NADPH + CO2 + p-hydroxyphenylpyruvate  (cytosol)
   Genes: DHAF_RS16940

13. prephenate hydro-lyase (decarboxylating; phenylpyruvate-forming), EC 4.2.1.51, 4.2.1.91
   H+ + Prephenate -> H2O + CO2 + Phenylpyruvate  (cytosol)
   Genes: DHAF_RS15220

14. L-arogenate:2-oxoglutarate aminotransferase, EC 2.6.1.57, 2.6.1.78
   Oxaloacetate + Pretyrosine <-> L-Aspartate + Prephenate  (cytosol)
   Genes: DHAF_RS15445 and DHAF_RS11470

15. chorismate pyruvate-lyase (amino-accepting; anthranilate-forming), EC 4.1.3.27
   NH3 + Chorismate -> H2O + Pyruvate + H+ + Anthranilate  (cytosol)
   Genes: DHAF_RS21855 and DHAF_RS21850

16. Shikimate:NADP+ 3-oxidoreductase, EC 1.1.1.25, 1.1.1.282
   NADP + Shikimate <-> NADPH + H+ + 3-Dehydroshikimate  (cytosol)
   Genes: DHAF_RS17645

17. Phosphoenolpyruvate:D-erythrose-4-phosphate C-(1-carboxyvinyl)transferase (phosphate hydrolysing, 2-carboxy-2-oxoethyl-forming), EC 2.5.1.54, 4.1.2.15
   H2O + Phosphoenolpyruvate + D-Erythrose4-phosphate -> Phosphate + DAHP  (cytosol)
   Genes: DHAF_RS12475 and DHAF_RS16945 and DHAF_RS05785

18. 2-Dehydro-3-deoxy-D-arabino-heptonate 7-phosphate phosphate-lyase (cyclyzing), EC 4.2.3.4
   DAHP -> Phosphate + 5-Dehydroquinate  (cytosol)
   Genes: DHAF_RS17625

19. 3-Dehydroquinate hydro-lyase, EC 4.2.1.10
   5-Dehydroquinate -> H2O + 3-Dehydroshikimate  (cytosol)
   Genes: DHAF_RS17560

Subsystem: Phenylalanine, tyrosine and tryptophan biosynthesis